# Cardiolipin Biosynthesis CL(14:0/18:3(9Z,12Z,15Z)/20:4(8Z,11Z,14Z,17Z)/22:1(13Z)) (SMP0096918, PW097941)

Organism: Drosophila melanogaster
Category: Metabolite Pathway / Metabolic

## Summary
Cardiolipin (CL) is an important component of the inner mitochondrial membrane where it constitutes about 20% of the total lipid composition. It is essential for the optimal function of numerous enzymes that are involved in mitochondrial energy metabolism (Wikipedia). Cardiolipin biosynthesis occurs mainly in the mitochondria, but there also exists an alternative synthesis route for CDP-diacylglycerol that takes place in the endoplasmic reticulum. This second route may supplement this pathway. All membrane-localized enzymes are coloured dark green in the image. First, dihydroxyacetone phosphate (or glycerone phosphate) from glycolysis is used by the cytosolic enzyme glycerol-3-phosphate dehydrogenase [NAD(+)] to synthesize sn-glycerol 3-phosphate. Second, the mitochondrial outer membrane enzyme glycerol-3-phosphate acyltransferase esterifies an acyl-group to the sn-1 position of sn-glycerol 3-phosphate to form 1-acyl-sn-glycerol 3-phosphate (lysophosphatidic acid or LPA). Third, the enzyme 1-acyl-sn-glycerol-3-phosphate acyltransferase converts LPA into phosphatidic acid (PA or 1,2-diacyl-sn-glycerol 3-phosphate) by esterifying an acyl-group to the sn-2 position of the glycerol backbone. PA is then transferred to the inner mitochondrial membrane to continue cardiolipin synthesis. Fourth, magnesium-dependent phosphatidate cytidylyltransferase catalyzes the conversion of PA into CDP-diacylglycerol. Fifth, CDP-diacylglycerol--glycerol-3-phosphate 3-phosphatidyltransferase synthesizes phosphatidylglycerophosphate (PGP). Sixth, phosphatidylglycerophosphatase and protein-tyrosine phosphatase dephosphorylates PGP to form phosphatidylglycerol (PG). Last, cardiolipin synthase catalyzes the synthesis of cardiolipin by transferring a phosphatidyl group from a second CDP-diacylglycerol to PG. It requires a divalent metal cation cofactor.

## Reactions and transport
1. NADH + Dihydroxyacetone phosphate + Hydrogen Ion => NAD + Glycerol 3-phosphate; enzyme: Glycerol-3-phosphate dehydrogenase [NAD(+)], cytoplasmic (Gpdh)
2. Tetradecanoyl-CoA + Glycerol 3-phosphate => Coenzyme A + LPA(14:0/0:0); enzyme: BcDNA.GH07066 (mino)
3. alpha-Linolenoyl-CoA + LPA(14:0/0:0) => Coenzyme A + PA(14:0/18:3(9Z,12Z,15Z)); enzyme: 1-acyl-sn-glycerol-3-phosphate acyltransferase (Agpat1)
4. Transport: PA(14:0/18:3(9Z,12Z,15Z)) [Mitochondrial Outer Membrane] => PA(14:0/18:3(9Z,12Z,15Z)) [Mitochondrial Inner Membrane]
5. Cytidine triphosphate + PA(14:0/18:3(9Z,12Z,15Z)) => CDP-DG(14:0/18:3(9Z,12Z,15Z)) + Pyrophosphate; enzyme: Phosphatidate cytidylyltransferase (CdsA-RA); EC 2.7.7.41
6. CDP-DG(14:0/18:3(9Z,12Z,15Z)) + Glycerol 3-phosphate => Cytidine monophosphate + PGP(14:0/18:3(9Z,12Z,15Z)); enzyme: CDP-diacylglycerol--glycerol-3-phosphate 3-phosphatidyltransferase (PL D); EC 2.7.8.5
7. Water + PGP(14:0/18:3(9Z,12Z,15Z)) => PG(14:0/18:3(9Z,12Z,15Z)) + Phosphate; enzyme: Phosphatidylglycerophosphatase and protein-tyrosine phosphatase 1 (PTPMT1)
8. CDP-DG(20:4(8Z,11Z,14Z,17Z)/22:1(13Z)) + PG(14:0/18:3(9Z,12Z,15Z)) => Cytidine monophosphate + CL(14:0/18:3(9Z,12Z,15Z)/20:4(8Z,11Z,14Z,17Z)/22:1(13Z)); enzyme: Probable cardiolipin synthase (CMP-forming) (CLS)

## Linked pathways
Glycolysis via Dihydroxyacetone phosphate

## Proteins
Phosphatidate cytidylyltransferase (CdsA-RA, B6IDT4); BcDNA.GH07066 (mino, Q9Y137); 1-acyl-sn-glycerol-3-phosphate acyltransferase (Agpat1, Q9VYJ4); Glycerol-3-phosphate dehydrogenase [NAD(+)], cytoplasmic (Gpdh, Q9VML0); CDP-diacylglycerol--glycerol-3-phosphate 3-phosphatidyltransferase (PL D, Q9VE36); Phosphatidylglycerophosphatase and protein-tyrosine phosphatase 1 (PTPMT1, Q9VCI6); Probable cardiolipin synthase (CMP-forming) (CLS, Q9VBN4)

## Metabolites
CDP-DG(14:0/18:3(9Z,12Z,15Z)); CDP-DG(20:4(8Z,11Z,14Z,17Z)/22:1(13Z)); CL(14:0/18:3(9Z,12Z,15Z)/20:4(8Z,11Z,14Z,17Z)/22:1(13Z)); Coenzyme A; Cytidine monophosphate; Cytidine triphosphate; Dihydroxyacetone phosphate; Glycerol 3-phosphate; Hydrogen Ion; LPA(14:0/0:0); NAD; NADH; PA(14:0/18:3(9Z,12Z,15Z)); PG(14:0/18:3(9Z,12Z,15Z)); PGP(14:0/18:3(9Z,12Z,15Z)); Phosphate; Pyrophosphate; Tetradecanoyl-CoA; Water; alpha-Linolenoyl-CoA

## References
PMID 21676256, PMID 22409430, PMID 21985965, PMID 10731132, PMID 12537568, PMID 12537572